One subsystem of 1585.34 (Tjmoutinho/Lactobacillus), a genome-scale metabolic model of Lactobacillus delbrueckii subsp. bulgaricus: 7 reactions and 4 genes.
The model file names no subsystems; reactions are grouped by the subsystem or pathway that their identifiers have in BiGG, VMH, KEGG or MetaCyc, so a group may be only a fragment of its pathway.

1. N6-Acetyl-LL-2,6-diaminoheptanedioate amidohydrolase, EC 3.5.1.47
   H2O + N-acetyl-LL-2,6-diaminopimelate ⇌ Acetate + LL-2,6-Diaminopimelate  (cytosol)
   Genes: 1585__SBML_DOTSBML_DOT__peg.1011

2. LL-2,6-Diaminoheptanedioate 2-epimerase, EC 5.1.1.7
   LL-2,6-Diaminopimelate ⇌ meso-2,6-Diaminopimelate  (cytosol)
   Genes: 1585__SBML_DOTSBML_DOT__peg.1007

3. meso-2,6-diaminoheptanedioate carboxy-lyase (L-lysine-forming), EC 4.1.1.20
   H+ + meso-2,6-Diaminopimelate → CO2 + L-Lysine  (cytosol)
   Genes: 1585__SBML_DOTSBML_DOT__peg.1184

4. UDP-N-acetylmuramoyl-L-alanyl-D-glutamate:(L)-meso-2,6-diaminoheptanedioate gamma-ligase (ADP-forming), EC 6.3.2.13
   ATP + meso-2,6-Diaminopimelate + UDP-N-acetylmuramoyl-L-alanyl-D-glutamate → ADP + Phosphate + H+ + UDP-N-acetylmuramoyl-L-alanyl-D-gamma-glutamyl-meso-2-6-diaminopimelate  (cytosol)

5. UDP-N-acetylmuramoyl-L-alanyl-D-glutamyl-meso-2,6-diaminoheptanedioate:D-alanyl-D-alanine ligase(ADP-forming), EC 6.3.2.10, 6.3.2.15
   ATP + Ala-Ala + UDP-N-acetylmuramoyl-L-alanyl-D-gamma-glutamyl-meso-2-6-diaminopimelate → ADP + Phosphate + H+ + UDP-N-acetylmuramoyl-L-alanyl-D-glutamyl-6-carboxy-L-lysyl-D-alanyl- D-alanine  (cytosol)

6. rxn03012, EC 3.5.99.-
   L-2-Amino-6-oxopimelate → H2O + H+ + tetrahydrodipicolinate  (cytosol)

7. Acetyl-CoA:L-2,3,4,5-tetrahydrodipicolinate N2-acetyltransferase, EC 2.3.1.89
   H2O + Acetyl-CoA + tetrahydrodipicolinate ⇌ CoA + L-2-Acetamido-6-oxopimelate  (cytosol)
   Genes: 1585__SBML_DOTSBML_DOT__peg.1010

Subsystem: Lysine biosynthesis